L_lactis_NZ9000 (DriesClose/Validation-PaRMMoSaHN): limonene degradation IV (anaerobic)
Organism: an organism or community that the file does not name
24 reactions and 1 gene.

reaction | equation | compartment | EC | gene rule | PMID
2,5-dioxopentanoate:NADP+ 5-oxidoreductase | H2O + NADP + 2,5-Dioxopentanoate <-> 2 H+ + 2-Oxoglutarate + NADPH | cytosol | 1.2.1.3, 1.1.1.70 | KDHFCO_12640 | -
Acetaldehyde:NAD+ oxidoreductase | H2O + NAD + Acetaldehyde -> 2 H+ + NADH + Acetate | cytosol | 1.2.1.3, 1.1.1.70 | KDHFCO_12640 | -
3-aminopropanal:NAD+ oxidoreductase | 2 H+ + NADH + beta-Alanine <-> H2O + NAD + 3-Aminopropanal | cytosol | 1.2.1.3, 1.1.1.70 | KDHFCO_12640 | -
D-Glyceraldehyde:NAD+ oxidoreductase | H2O + NAD + D-Glyceraldehyde -> 2 H+ + NADH + Glycerate | cytosol | 1.2.1.3, 1.1.1.70 | KDHFCO_12640 | -
4-Aminobutyraldehyde:NAD+ oxidoreductase | H2O + NADP + 4-Aminobutanal -> 2 H+ + NADPH + GABA | cytosol | 1.2.1.3, 1.1.1.70 | KDHFCO_12640 | -
4-aminobutanal:NAD+ 1-oxidoreductase | H2O + NAD + 4-Aminobutanal -> 2 H+ + NADH + GABA | cytosol | 1.2.1.3, 1.1.1.70 | KDHFCO_12640 | -
Indole-3-acetaldehyde:NAD+ oxidoreductase | H2O + NAD + Indoleacetaldehyde <-> 2 H+ + NADH + Indoleacetate | cytosol | 1.2.1.3, 1.1.1.70 | KDHFCO_12640 | -
2-Propyn-1-al:NAD+ oxidoreductase | H2O + NAD + 2-Propyn-1-al <-> 2 H+ + NADH + Propynoate | cytosol | 1.2.1.3, 1.1.1.70 | KDHFCO_12640 | -
D-Glucuronolactone:NAD+ oxidoreductase | 2 H2O + NAD + Glucurone -> 3 H+ + NADH + D-Glucarate | cytosol | 1.2.1.3, 1.1.1.70 | KDHFCO_12640 | -
4-Trimethylammoniobutanal:NAD+ 1-oxidoreductase | H2O + NAD + 4-Trimethylammoniobutanal <-> 2 H+ + NADH + gamma-butyrobetaine | cytosol | 1.2.1.3, 1.1.1.70 | KDHFCO_12640 | -
3,4-Dihydroxyphenylacetaldehyde:NAD+ oxidoreductase | H2O + NAD + Protocatechuatealdehyde <-> 2 H+ + NADH + Homoprotocatechuate | cytosol | 1.2.1.3, 1.1.1.70 | KDHFCO_12640 | -
(S)-Methylmalonate semialdehyde:NAD+ oxidoreductase | H2O + NAD + 3-Oxo-2-methylpropanoate <-> 2 H+ + NADH + Methylmalonate | cytosol | 1.2.1.3, 1.1.1.70 | KDHFCO_12640 | -
Imidazole acetaldehyde:NAD+ oxidoreductase | H2O + NAD + Imidazole acetaldehyde <-> 2 H+ + NADH + 4-Imidazoleacetate | cytosol | 1.2.1.3, 1.1.1.70 | KDHFCO_12640 | -
3alpha,7alpha-Dihydroxy-5beta-cholestan-26-al:NAD+ oxidoreductase | H2O + NAD + 3alpha,7alpha-Dihydroxy-5beta-cholestan-26-al <-> 2 H+ + NADH + 3alpha,7alpha-Dihydroxy-5beta-cholestanate | cytosol | 1.2.1.3, 1.1.1.70 | KDHFCO_12640 | -
3,4-Dihydroxymandelaldehyde:NAD+ oxidoreductase | H2O + NAD + 3,4-Dihydroxymandelaldehyde <-> 2 H+ + NADH + Dihydroxymandelic acid | cytosol | 1.2.1.3, 1.1.1.70 | KDHFCO_12640 | -
3-Methoxy-4-hydroxyphenylglycolaldehyde:NAD+ oxidoreductase | H2O + NAD + 3-Methoxy-4-hydroxyphenylglycolaldehyde <-> 2 H+ + NADH + Vanillylmandelic acid | cytosol | 1.2.1.3, 1.1.1.70 | KDHFCO_12640 | -
5-Hydroxyindoleacetaldehyde:NAD+ oxidoreductase | H2O + NAD + 5-Hydroxyindoleacetaldehyde <-> 2 H+ + NADH + 5-Hydroxyindoleacetate | cytosol | 1.2.1.3, 1.1.1.70 | KDHFCO_12640 | -
N4-Acetylaminobutanal:NAD+ oxidoreductase | H2O + NAD + N4-Acetylaminobutanal <-> 2 H+ + NADH + 4-Acetamidobutanoate | cytosol | 1.2.1.3, 1.1.1.70 | KDHFCO_12640 | -
Chloroacetaldehyde:NAD+ oxidoreductase | H2O + NAD + 2-Chloroethanal <-> 2 H+ + NADH + Chloroacetic acid | cytosol | 1.2.1.3, 1.1.1.70 | KDHFCO_12640 | -
Aldehyde:NAD+ oxidoreductase | H2O + NAD + Perillaldehyde <-> 2 H+ + NADH + Perillic acid | cytosol | 1.2.1.3, 1.1.1.70 | KDHFCO_12640 | -
1-octanal dehydrogenase (NAD+) | H2O + NAD + octanal <-> 2 H+ + NADH + octanoate | cytosol | 1.2.1.3, 1.1.1.70 | KDHFCO_12640 | -
fatty aldehyde dehydrogenase | H2O + NAD + 1-Octanal <-> 2 H+ + NADH + octanoate | cytosol | 1.2.1.3, 1.1.1.70 | KDHFCO_12640 | -
3-Butyn-1-al:NAD+ oxidoreductase | H2O + NAD + 3-Butyn-1-al <-> 2 H+ + NADH + 3-Butynoate | cytosol | 1.2.1.3, 1.1.1.70 | KDHFCO_12640 | -
ALDEHYDE DEHYDROGENASE | H2O + NAD + 2-Oxopropanal -> 2 H+ + Pyruvate + NADH | cytosol | 1.2.1.3, 1.1.1.70 | KDHFCO_12640 | -